AGORA2 Staphylococcus epidermidis NIH04003: Glycerophospholipid metabolism (part 1 of 2)
Organism: Staphylococcus epidermidis NIH04003
174 reactions and 66 genes.

1. 14-methyl-hexa-decanoyl-ACP[acyl-carrier-protein] transferase (AIHPDCOATA), EC 2.3.1.180
   14-methyl-hexa-decanoyl-ACP + CoA <-> acyl carrier protein + fa12coa,Anteiso-C17:0 CoA Anteisoheptadecanoyl-CoA  (cytosol)
   Genes: HMPREF1387_RS08555 or WP_002469385.1

2. 2-methylbutanoyl-CoA[acyl-carrier-protein] transferase (2MBCOATA), EC 2.3.1.180
   2-methylbutanoyl-CoA(4-) + acyl carrier protein <-> 2-methylbutanoyl-ACP,2-methylbutyryl-ACP + CoA  (cytosol)
   Genes: HMPREF1387_RS08555 or WP_002469385.1

3. 12-methyl-tetra-decanoyl-ACP[acyl-carrier-protein] transferase (AIPDCOATA), EC 2.3.1.180
   12-methyl-tetra-decanoyl-ACP + CoA <-> acyl carrier protein + fa4coa,Anteiso-C15:0 CoA Anteisopentadecanoyl-CoA  (cytosol)
   Genes: WP_002469385.1 or HMPREF1387_RS08555

4. 2-methylpropionyl-CoA[acyl-carrier-protein] transferase (IBCOATA), EC 2.3.1.180
   acyl carrier protein + isobutyryl-CoA(4-) <-> 2-methylpropionyl-ACP,isobutyryl-ACP + CoA  (cytosol)
   Genes: HMPREF1387_RS08555 or WP_002469385.1

5. 14-methyl-pentadecanoyl-ACP[acyl-carrier-protein] transferase (IHDCOATA), EC 2.3.1.180
   14-methyl-pentadecanoyl-ACP + CoA <-> acyl carrier protein + fa6coa,Iso-C16:0 CoA Isohexadecanoyl-CoA  (cytosol)
   Genes: HMPREF1387_RS08555 or WP_002469385.1

6. 15-methyl-hexa-decanoyl-ACP[acyl-carrier-protein] transferase (IHPDCOATA), EC 2.3.1.180
   15-methyl-hexa-decanoyl-ACP + CoA <-> acyl carrier protein + fa11coa, Iso-C17:0 CoA Isoheptadecanoyl-CoA  (cytosol)
   Genes: WP_002469385.1 or HMPREF1387_RS08555

7. 13-methyl-tetra-decanoyl-ACP[acyl-carrier-protein] transferase (IPDCOATA), EC 2.3.1.180
   13-methyl-tetra-decanoyl-ACP + CoA <-> acyl carrier protein + fa3coa,Iso-C15:0 CoA Isopentadecanoyl-CoA  (cytosol)
   Genes: HMPREF1387_RS08555 or WP_002469385.1

8. 12-methyl-tridecanoyl-ACP[acyl-carrier-protein] transferase (ITDCOATA), EC 2.3.1.180
   12-methyl-tridecanoyl-ACP + CoA <-> acyl carrier protein + fa1coa,Iso-C14:0 CoA Isotetradecanoyl-CoA  (cytosol)
   Genes: HMPREF1387_RS08555 or WP_002469385.1

9. 3-methylbutanoyl-CoA[acyl-carrier-protein] transferase (IVCOATA), EC 2.3.1.180
   acyl carrier protein + Isovaleryl-CoA <-> 3-methylbutanoyl-ACP,isovaleryl-ACP + CoA  (cytosol)
   Genes: WP_002469385.1 or HMPREF1387_RS08555

10. hexadecanoyl-ACP[acyl-carrier-protein] transferase (PMTCOATA), EC 2.3.1.180
   CoA + Palmitoyl-ACP (n-C16:0ACP) <-> acyl carrier protein + Palmitoyl-CoA (n-C16:0CoA)  (cytosol)
   Genes: HMPREF1387_RS08555 or WP_002469385.1

11. stearyl-ACP[acyl-carrier-protein] transferase (STCOATA), EC 2.3.1.180
   CoA + Octadecanoyl-ACP (n-C18:0ACP) <-> acyl carrier protein + Stearoyl-CoA (n-C18:0CoA)  (cytosol)
   Genes: HMPREF1387_RS08555 or WP_002469385.1

12. tetradecanoyl-ACP[acyl-carrier-protein] transferase (TDCOATA), EC 2.3.1.180
   CoA + Myristoyl-ACP (n-C14:0ACP) <-> acyl carrier protein + Tetradecanoyl-CoA (n-C14:0CoA)  (cytosol)
   Genes: HMPREF1387_RS08555 or WP_002469385.1

13. myristoyl-1-acylglycerol-3-phosphate O-acyltransferase (ACOAAGPAT140), EC 2.3.1.51
   1-tetradecanoyl-sn-glycerol 3-phosphate + Tetradecanoyl-CoA (n-C14:0CoA) -> CoA + 1,2-ditetradecanoyl-sn-glycerol 3-phosphate  (cytosol)
   Genes: HMPREF1387_RS06210 or EQW00_RS05675 [WP_001830872.1]

14. CDP-diacylglycerol synthetase (n-C14:0) (DASYN140), EC 2.7.7.41
   CTP + H+ + 1,2-ditetradecanoyl-sn-glycerol 3-phosphate -> CDP-1,2-ditetradecanoylglycerol + Diphosphate  (cytosol)
   Genes: EQW00_RS07940 [WP_001829499.1] or HMPREF1387_RS08405

15. Phosphatidylglycerol synthase (n-C14:0) (PGSA140), EC 2.7.8.5
   CDP-1,2-ditetradecanoylglycerol + Glycerol 3-phosphate -> CMP + H+ + Phosphatidylglycerophosphate (ditetradecanoyl, n-C14:0)  (cytosol)
   Genes: HMPREF1387_RS08295 or pgsA [WP_001829485.1]

16. stearoyl-1-acylglycerol-3-phosphate O-acyltransferase (ACOAAGPAT180), EC 2.3.1.51
   1-octadecanoyl-sn-glycerol 3-phosphate + Stearoyl-CoA (n-C18:0CoA) -> CoA + 1,2-dioctadecanoyl-sn-glycerol 3-phosphate  (cytosol)
   Genes: HMPREF1387_RS06210 or EQW00_RS05675 [WP_001830872.1]

17. CDP-diacylglycerol synthetase (n-C18:0) (DASYN180), EC 2.7.7.41
   CTP + H+ + 1,2-dioctadecanoyl-sn-glycerol 3-phosphate -> CDP-1,2-dioctadecanoylglycerol + Diphosphate  (cytosol)
   Genes: EQW00_RS07940 [WP_001829499.1] or HMPREF1387_RS08405

18. Phosphatidylglycerol synthase (n-C18:0) (PGSA180), EC 2.7.8.5
   CDP-1,2-dioctadecanoylglycerol + Glycerol 3-phosphate -> CMP + H+ + Phosphatidylglycerophosphate (dioctadecanoyl, n-C18:0)  (cytosol)
   Genes: HMPREF1387_RS08295 or pgsA [WP_001829485.1]

19. phosphatidylglycerol phosphate phosphatase (n-C18:0) (PGPP180), EC 3.1.3.27
   H2O + Phosphatidylglycerophosphate (dioctadecanoyl, n-C18:0) -> Phosphatidylglycerol (dioctadecanoyl, n-C18:0) + phosphate  (cytosol)

20. stearoyl-cardiolipin synthase (CLPNS180), EC 2.7.8.-
   2 Phosphatidylglycerol (dioctadecanoyl, n-C18:0) <-> cardiolipin (tetraoctadecanoyl, n-C18:0) + Glycerol  (cytosol)
   Genes: HMPREF1387_RS00740 or HMPREF1387_RS08125

21. myristoyl-cardiolipin synthase (CLPNS140), EC 2.7.8.-
   2 Phosphatidylglycerol (ditetradecanoyl, n-C14:0) <-> cardiolipin (tetratetradecanoyl, n-C14:0) + Glycerol  (cytosol)
   Genes: HMPREF1387_RS00740 or HMPREF1387_RS08125

22. palmitoyl-cardiolipin synthase (CLPNS160), EC 2.7.8.-
   2 Phosphatidylglycerol (dihexadecanoyl, n-C16:0) <-> cardiolipin (tetrahexadecanoyl, n-C16:0) + Glycerol  (cytosol)
   Genes: HMPREF1387_RS08125 or HMPREF1387_RS00740

23. anteisopentadecanoyl-cardiolipin synthase (CLPNSAI15), EC 2.7.8.-
   2 Phosphatidylglycerol (12-methyl-tetradecanoyl, anteiso-C15) <-> cardiolipin (12-methyl-tetradecanoyl, anteiso-C15) + Glycerol  (cytosol)
   Genes: HMPREF1387_RS00740 or HMPREF1387_RS08125

24. anteisoheptadecanoyl-cardiolipin synthase (CLPNSAI17), EC 2.7.8.-
   2 Phosphatidylglycerol (14-methyl-hexadecanoyl, anteiso-C17) <-> cardiolipin (14-methyl-hexadecanoyl, anteiso-C17) + Glycerol  (cytosol)
   Genes: HMPREF1387_RS00740 or HMPREF1387_RS08125

25. isotetradecanoyl-cardiolipin synthase (CLPNSI14), EC 2.7.8.-
   2 Phosphatidylglycerol (12-methyltridecanoyl, iso-C14) <-> cardiolipin (12-methyl-tridecanoyl, iso-C14) + Glycerol  (cytosol)
   Genes: HMPREF1387_RS08125 or HMPREF1387_RS00740

26. isopentadecanoyl-cardiolipin synthase (CLPNSI15), EC 2.7.8.-
   2 Phosphatidylglycerol (13-methyltetradecanoyl, iso-C15) <-> cardiolipin (13-methyl-tetradecanoyl, iso-C15) + Glycerol  (cytosol)
   Genes: HMPREF1387_RS00740 or HMPREF1387_RS08125

27. isohexadecanoyl-cardiolipin synthase (CLPNSI16), EC 2.7.8.-
   2 Phosphatidylglycerol (14-methylpentadecanoyl, iso-C16) <-> cardiolipin (14-methyl-pentadecanoyl, iso-C16) + Glycerol  (cytosol)
   Genes: HMPREF1387_RS08125 or HMPREF1387_RS00740

28. isoheptadecanoyl-cardiolipin synthase (CLPNSI17), EC 2.7.8.-
   2 Phosphatidylglycerol (15-methyl-hexadecanoyl, iso-C17) <-> cardiolipin (15-methyl-hexadecanoyl, iso-C17) + Glycerol  (cytosol)
   Genes: HMPREF1387_RS08125 or HMPREF1387_RS00740

29. Glycerol dehydrogenase (GLYCDx), EC 1.1.1.6
   Glycerol + NAD+ -> glycerone + H+ + NADH  (cytosol)
   Genes: (HMPREF1387_RS02915 or EQW00_RS01175 [WP_001830573.1]) or (EQW00_RS01175 [WP_001830573.1] or HMPREF1387_RS02915)

30. Glycerol Kinase (GLYK), EC 2.7.1.30
   ATP + Glycerol -> ADP + Glycerol 3-phosphate + H+  (cytosol)
   Genes: glpK [WP_001829522.1] or HMPREF1387_RS08210

31. glycerol-3-phosphate acyltransferase (C12:0) (G3PAT120), EC 2.3.1.15
   Dodecanoyl-ACP (n-C12:0ACP) + Glycerol 3-phosphate -> 1-acyl-sn-glycerol 3-phosphate(2-) + acyl carrier protein  (cytosol)
   Genes: plsY [WP_002439653.1] or (HMPREF1387_RS07955 and HMPREF1387_RS08560)

32. 1-tetradecanoyl-sn-glycerol 3-phosphate O-acyltransferase (n-C12:0) (AGPAT120), EC 2.3.1.51
   1-acyl-sn-glycerol 3-phosphate(2-) + Dodecanoyl-ACP (n-C12:0ACP) -> acyl carrier protein + 1,2-didodecanoyl-sn-glycerol 3-phosphate  (cytosol)
   Genes: HMPREF1387_RS06210 or EQW00_RS05675 [WP_001830872.1]

33. CDP-diacylglycerol synthetase (n-C12:0) (DASYN120), EC 2.7.7.41
   CTP + H+ + 1,2-didodecanoyl-sn-glycerol 3-phosphate -> CDP-1,2-didodecanoylglycerol + Diphosphate  (cytosol)
   Genes: EQW00_RS07940 [WP_001829499.1] or HMPREF1387_RS08405

34. Phosphatidylglycerol synthase (n-C12:0) (PGSA120), EC 2.7.8.5
   CDP-1,2-didodecanoylglycerol + Glycerol 3-phosphate -> CMP + H+ + Phosphatidylglycerophosphate (didodecanoyl, n-C12:0)  (cytosol)
   Genes: pgsA [WP_001829485.1] or HMPREF1387_RS08295

35. Lysophospholipase L1 (2-acylglycerophosphotidate, n-C12:0) (LPLIPAL1A120), EC 3.1.1.5
   1-acyl-sn-glycerol 3-phosphate(2-) + H2O -> laurate + Glycerol 3-phosphate + H+  (cytosol)
   Genes: HMPREF1387_RS06055 or HMPREF1387_RS08200 or EQW00_RS05520 [WP_001830886.1] or EQW00_RS07735 [WP_002456557.1]

36. glycerol-3-phosphate acyltransferase (C14:0) (G3PAT140), EC 2.3.1.15
   Glycerol 3-phosphate + Myristoyl-ACP (n-C14:0ACP) -> 1-tetradecanoyl-sn-glycerol 3-phosphate + acyl carrier protein  (cytosol)
   Genes: plsY [WP_002439653.1] or (HMPREF1387_RS08560 and HMPREF1387_RS07955)

37. 1-tetradecanoyl-sn-glycerol 3-phosphate O-acyltransferase (n-C14:0) (AGPAT140), EC 2.3.1.51
   1-tetradecanoyl-sn-glycerol 3-phosphate + Myristoyl-ACP (n-C14:0ACP) -> acyl carrier protein + 1,2-ditetradecanoyl-sn-glycerol 3-phosphate  (cytosol)
   Genes: HMPREF1387_RS06210 or EQW00_RS05675 [WP_001830872.1]

38. Lysophospholipase L1 (2-acylglycerophosphotidate, n-C14:0) (LPLIPAL1A140), EC 3.1.1.5
   1-tetradecanoyl-sn-glycerol 3-phosphate + H2O -> Glycerol 3-phosphate + H+ + tetradecanoate (n-C14:0)  (cytosol)
   Genes: HMPREF1387_RS08200 or EQW00_RS05520 [WP_001830886.1] or HMPREF1387_RS06055 or EQW00_RS07735 [WP_002456557.1]

39. glycerol-3-phosphate acyltransferase (C14:1) (G3PAT141), EC 2.3.1.15
   Glycerol 3-phosphate + cis-tetradec-7-enoyl-[acyl-carrier protein] (n-C14:1) -> 1-tetradec-7-enoyl-sn-glycerol 3-phosphate + acyl carrier protein  (cytosol)
   Genes: plsY [WP_002439653.1] or (HMPREF1387_RS08560 and HMPREF1387_RS07955)

40. 1-tetradec-7-enoyl-sn-glycerol 3-phosphate O-acyltransferase (n-C14:1) (AGPAT141), EC 2.3.1.51
   1-tetradec-7-enoyl-sn-glycerol 3-phosphate + cis-tetradec-7-enoyl-[acyl-carrier protein] (n-C14:1) -> acyl carrier protein + 1,2-ditetradec-7-enoyl-sn-glycerol 3-phosphate  (cytosol)
   Genes: HMPREF1387_RS06210 or EQW00_RS05675 [WP_001830872.1]

41. CDP-diacylglycerol synthetase (n-C14:1) (DASYN141), EC 2.7.7.41
   CTP + H+ + 1,2-ditetradec-7-enoyl-sn-glycerol 3-phosphate -> CDP-1,2-ditetradec-7-enoylglycerol + Diphosphate  (cytosol)
   Genes: HMPREF1387_RS08405 or EQW00_RS07940 [WP_001829499.1]

42. Phosphatidylglycerol synthase (n-C14:1) (PGSA141), EC 2.7.8.5
   CDP-1,2-ditetradec-7-enoylglycerol + Glycerol 3-phosphate -> CMP + H+ + Phosphatidylglycerophosphate (ditetradec-7-enoyl, n-C14:1)  (cytosol)
   Genes: HMPREF1387_RS08295 or pgsA [WP_001829485.1]

43. Lysophospholipase L1 (2-acylglycerophosphotidate, n-C14:1) (LPLIPAL1A141), EC 3.1.1.5
   1-tetradec-7-enoyl-sn-glycerol 3-phosphate + H2O -> Glycerol 3-phosphate + H+ + tetradecenoate (n-C14:1)  (cytosol)
   Genes: EQW00_RS07735 [WP_002456557.1] or HMPREF1387_RS06055 or EQW00_RS05520 [WP_001830886.1] or HMPREF1387_RS08200

44. glycerol-3-phosphate acyltransferase (C16:0) (G3PAT160), EC 2.3.1.15
   Glycerol 3-phosphate + Palmitoyl-ACP (n-C16:0ACP) -> 1-hexadecanoyl-sn-glycerol 3-phosphate + acyl carrier protein  (cytosol)
   Genes: plsY [WP_002439653.1] or (HMPREF1387_RS08560 and HMPREF1387_RS07955)

45. palmitoyl-1-acylglycerol-3-phosphate O-acyltransferase (ACOAAGPAT160), EC 2.3.1.51
   1-hexadecanoyl-sn-glycerol 3-phosphate + Palmitoyl-CoA (n-C16:0CoA) -> CoA + 1,2-dihexadecanoyl-sn-glycerol 3-phosphate  (cytosol)
   Genes: EQW00_RS05675 [WP_001830872.1] or HMPREF1387_RS06210

46. CDP-diacylglycerol synthetase (n-C16:0) (DASYN160), EC 2.7.7.41
   CTP + H+ + 1,2-dihexadecanoyl-sn-glycerol 3-phosphate -> CDP-1,2-dihexadecanoylglycerol + Diphosphate  (cytosol)
   Genes: HMPREF1387_RS08405 or EQW00_RS07940 [WP_001829499.1]

47. Phosphatidylglycerol synthase (n-C16:0) (PGSA160), EC 2.7.8.5
   CDP-1,2-dihexadecanoylglycerol + Glycerol 3-phosphate -> CMP + H+ + Phosphatidylglycerophosphate (dihexadecanoyl, n-C16:0)  (cytosol)
   Genes: pgsA [WP_001829485.1] or HMPREF1387_RS08295

48. 1-hexadecanoyl-sn-glycerol 3-phosphate O-acyltransferase (n-C16:0) (AGPAT160), EC 2.3.1.51
   1-hexadecanoyl-sn-glycerol 3-phosphate + Palmitoyl-ACP (n-C16:0ACP) -> acyl carrier protein + 1,2-dihexadecanoyl-sn-glycerol 3-phosphate  (cytosol)
   Genes: EQW00_RS05675 [WP_001830872.1] or HMPREF1387_RS06210

49. Lysophospholipase L1 (2-acylglycerophosphotidate, n-C16:0) (LPLIPAL1A160), EC 3.1.1.5
   1-hexadecanoyl-sn-glycerol 3-phosphate + H2O -> Glycerol 3-phosphate + H+ + Hexadecanoate (n-C16:0)  (cytosol)
   Genes: HMPREF1387_RS06055 or EQW00_RS05520 [WP_001830886.1] or HMPREF1387_RS08200 or EQW00_RS07735 [WP_002456557.1]

50. glycerol-3-phosphate acyltransferase (C16:1) (G3PAT161), EC 2.3.1.15
   Glycerol 3-phosphate + cis-hexadec-9-enoyl-[acyl-carrier protein] (n-C16:1) -> 1-hexadec-9-enoyl-sn-glycerol 3-phosphate + acyl carrier protein  (cytosol)
   Genes: plsY [WP_002439653.1] or (HMPREF1387_RS07955 and HMPREF1387_RS08560)

51. 1-hexadec-7-enoyl-sn-glycerol 3-phosphate O-acyltransferase (n-C16:1) (AGPAT161), EC 2.3.1.51
   1-hexadec-9-enoyl-sn-glycerol 3-phosphate + cis-hexadec-9-enoyl-[acyl-carrier protein] (n-C16:1) -> acyl carrier protein + 1,2-dihexadec-9-enoyl-sn-glycerol 3-phosphate  (cytosol)
   Genes: HMPREF1387_RS06210 or EQW00_RS05675 [WP_001830872.1]

52. CDP-diacylglycerol synthetase (n-C16:1) (DASYN161), EC 2.7.7.41
   CTP + H+ + 1,2-dihexadec-9-enoyl-sn-glycerol 3-phosphate -> CDP-1,2-dihexadec-9-enoylglycerol + Diphosphate  (cytosol)
   Genes: EQW00_RS07940 [WP_001829499.1] or HMPREF1387_RS08405

53. Phosphatidylglycerol synthase (n-C16:1) (PGSA161), EC 2.7.8.5
   CDP-1,2-dihexadec-9-enoylglycerol + Glycerol 3-phosphate -> CMP + H+ + Phosphatidylglycerophosphate (dihexadec-9-enoyl, n-C16:1)  (cytosol)
   Genes: pgsA [WP_001829485.1] or HMPREF1387_RS08295

54. Lysophospholipase L1 (2-acylglycerophosphotidate, n-C16:1) (LPLIPAL1A161), EC 3.1.1.5
   1-hexadec-9-enoyl-sn-glycerol 3-phosphate + H2O -> Glycerol 3-phosphate + H+ + Hexadecenoate (n-C16:1)  (cytosol)
   Genes: EQW00_RS07735 [WP_002456557.1] or HMPREF1387_RS08200 or EQW00_RS05520 [WP_001830886.1] or HMPREF1387_RS06055

55. glycerol-3-phosphate acyltransferase (C18:0) (G3PAT180), EC 2.3.1.15
   Glycerol 3-phosphate + Octadecanoyl-ACP (n-C18:0ACP) -> 1-octadecanoyl-sn-glycerol 3-phosphate + acyl carrier protein  (cytosol)
   Genes: plsY [WP_002439653.1] or (HMPREF1387_RS08560 and HMPREF1387_RS07955)

56. 1-octadecanoyl-sn-glycerol 3-phosphate O-acyltransferase (n-C18:0) (AGPAT180), EC 2.3.1.51
   1-octadecanoyl-sn-glycerol 3-phosphate + Octadecanoyl-ACP (n-C18:0ACP) -> acyl carrier protein + 1,2-dioctadecanoyl-sn-glycerol 3-phosphate  (cytosol)
   Genes: EQW00_RS05675 [WP_001830872.1] or HMPREF1387_RS06210

57. Phosphatidate phosphatase (n-C18:0) (PAPA180), EC 3.1.3.4
   H2O + 1,2-dioctadecanoyl-sn-glycerol 3-phosphate -> 1,2-Diacyl-sn-glycerol (dioctadecanoyl, n-C18:0) + phosphate  (cytosol)

58. diacylglycerol kinase (n-C18:0) (DAGK180), EC 2.7.1.107
   1,2-Diacyl-sn-glycerol (dioctadecanoyl, n-C18:0) + ATP -> ADP + H+ + 1,2-dioctadecanoyl-sn-glycerol 3-phosphate  (cytosol)
   Genes: WP_001830377.1 or EQW00_RS06400 [WP_001831257.1] or HMPREF1387_RS06940

59. Lysophospholipase L1 (2-acylglycerophosphotidate, n-C18:0) (LPLIPAL1A180), EC 3.1.1.5
   1-octadecanoyl-sn-glycerol 3-phosphate + H2O -> Glycerol 3-phosphate + H+ + octadecanoate (n-C18:0)  (cytosol)
   Genes: HMPREF1387_RS08200 or EQW00_RS05520 [WP_001830886.1] or HMPREF1387_RS06055 or EQW00_RS07735 [WP_002456557.1]

60. glycerol-3-phosphate acyltransferase (C18:1) (G3PAT181), EC 2.3.1.15
   Glycerol 3-phosphate + cis-octadec-11-enoyl-[acyl-carrier protein] (n-C18:1) -> 1-octadec-11-enoyl-sn-glycerol 3-phosphate + acyl carrier protein  (cytosol)
   Genes: plsY [WP_002439653.1] or (HMPREF1387_RS08560 and HMPREF1387_RS07955)

61. 1-octadec-7-enoyl-sn-glycerol 3-phosphate O-acyltransferase (n-C18:1) (AGPAT181), EC 2.3.1.51
   1-octadec-11-enoyl-sn-glycerol 3-phosphate + cis-octadec-11-enoyl-[acyl-carrier protein] (n-C18:1) -> acyl carrier protein + 1,2-dioctadec-11-enoyl-sn-glycerol 3-phosphate  (cytosol)
   Genes: HMPREF1387_RS06210 or EQW00_RS05675 [WP_001830872.1]

62. CDP-diacylglycerol synthetase (n-C18:1) (DASYN181), EC 2.7.7.41
   CTP + H+ + 1,2-dioctadec-11-enoyl-sn-glycerol 3-phosphate -> CDP-1,2-dioctadec-11-enoylglycerol + Diphosphate  (cytosol)
   Genes: HMPREF1387_RS08405 or EQW00_RS07940 [WP_001829499.1]

63. Phosphatidylglycerol synthase (n-C18:1) (PGSA181), EC 2.7.8.5
   CDP-1,2-dioctadec-11-enoylglycerol + Glycerol 3-phosphate -> CMP + H+ + Phosphatidylglycerophosphate (dioctadec-11-enoyl, n-C18:1)  (cytosol)
   Genes: pgsA [WP_001829485.1] or HMPREF1387_RS08295

64. Lysophospholipase L1 (2-acylglycerophosphotidate, n-C18:1) (LPLIPAL1A181), EC 3.1.1.5
   1-octadec-11-enoyl-sn-glycerol 3-phosphate + H2O -> Glycerol 3-phosphate + H+ + octadecenoate (n-C18:1)  (cytosol)
   Genes: EQW00_RS05520 [WP_001830886.1] or HMPREF1387_RS08200 or HMPREF1387_RS06055 or EQW00_RS07735 [WP_002456557.1]

65. anteisopentadecanoyl-glycerol-3-phosphate O-acyltransferase (G3PATAI15), EC 2.3.1.15
   fa4coa,Anteiso-C15:0 CoA Anteisopentadecanoyl-CoA + Glycerol 3-phosphate + H+ -> 1-anteisopentadecanoyl-sn-glycerol 3-phosphate (12-methyl-tetradecanoyl, anteiso-C15) + CoA  (cytosol)
   Genes: plsY [WP_002439653.1] or (HMPREF1387_RS08560 and HMPREF1387_RS07955)

66. anteisopentadecanoyl-1-acylglycerol-3-phosphate O-acyltransferase (ACOAAGPATAI15), EC 2.3.1.51
   1-anteisopentadecanoyl-sn-glycerol 3-phosphate (12-methyl-tetradecanoyl, anteiso-C15) + fa4coa,Anteiso-C15:0 CoA Anteisopentadecanoyl-CoA -> CoA + H+ + 1,2-dianteisopentadecanoyl-sn-glycerol 3-phosphate (12-methyl-tetradecanoyl, anteiso-C15)  (cytosol)
   Genes: EQW00_RS05675 [WP_001830872.1] or HMPREF1387_RS06210

67. anteisopentadecanoyl-phosphatidate cytidylyltransferase (DASYNAI15), EC 2.7.7.41
   CTP + H+ + 1,2-dianteisopentadecanoyl-sn-glycerol 3-phosphate (12-methyl-tetradecanoyl, anteiso-C15) -> CDP-1,2-dianteisopentadecanoylglycerol (12-methyl-tetradecanoyl, anteiso-C15) + Diphosphate  (cytosol)
   Genes: HMPREF1387_RS08405 or EQW00_RS07940 [WP_001829499.1]

68. anteisopentadecanoyl-CDPdiacylglycerolsn-glycerol-3-phosphate 3-phosphatidyltransferase (PGSAAI15), EC 2.7.8.5
   CDP-1,2-dianteisopentadecanoylglycerol (12-methyl-tetradecanoyl, anteiso-C15) + Glycerol 3-phosphate -> CMP + H+ + Phosphatidylglycerophosphate (12-methyl-tetradecanoyl, anteiso-C15)  (cytosol)
   Genes: HMPREF1387_RS08295 or pgsA [WP_001829485.1]

69. anteisoheptadecanoyl-glycerol-3-phosphate O-acyltransferase (G3PATAI17), EC 2.3.1.15
   fa12coa,Anteiso-C17:0 CoA Anteisoheptadecanoyl-CoA + Glycerol 3-phosphate -> 1-anteisoheptadecanoyl-sn-glycerol 3-phosphate (14-methyl-hexadecanoyl, anteiso-C17) + CoA  (cytosol)
   Genes: plsY [WP_002439653.1] or (HMPREF1387_RS07955 and HMPREF1387_RS08560)

70. anteisoheptadecanoyl-1-acylglycerol-3-phosphate O-acyltransferase (ACOAAGPATAI17), EC 2.3.1.51
   1-anteisoheptadecanoyl-sn-glycerol 3-phosphate (14-methyl-hexadecanoyl, anteiso-C17) + fa12coa,Anteiso-C17:0 CoA Anteisoheptadecanoyl-CoA -> CoA + 1,2-dianteisoheptadecanoyl-sn-glycerol 3-phosphate (14-methyl-hexadecanoyl, anteiso-C17)  (cytosol)
   Genes: HMPREF1387_RS06210 or EQW00_RS05675 [WP_001830872.1]

71. anteisoheptadecanoyl-phosphatidate cytidylyltransferase (DASYNAI17), EC 2.7.7.41
   CTP + H+ + 1,2-dianteisoheptadecanoyl-sn-glycerol 3-phosphate (14-methyl-hexadecanoyl, anteiso-C17) -> CDP-1,2-dianteisoheptadecanoylglycerol (14-methyl-hexadecanoyl, anteiso-C17) + Diphosphate  (cytosol)
   Genes: EQW00_RS07940 [WP_001829499.1] or HMPREF1387_RS08405

72. anteisoheptadecanoyl-CDPdiacylglycerolsn-glycerol-3-phosphate 3-phosphatidyltransferase (PGSAAI17), EC 2.7.8.5
   CDP-1,2-dianteisoheptadecanoylglycerol (14-methyl-hexadecanoyl, anteiso-C17) + Glycerol 3-phosphate -> CMP + H+ + Phosphatidylglycerophosphate (14-methyl-hexadecanoyl, anteiso-C17)  (cytosol)
   Genes: pgsA [WP_001829485.1] or HMPREF1387_RS08295

73. anteisoheptadecanoyl-Phosphatidylglycerophosphate phosphohydrolase (PGPPAI17), EC 3.1.3.27
   H2O + Phosphatidylglycerophosphate (14-methyl-hexadecanoyl, anteiso-C17) -> Phosphatidylglycerol (14-methyl-hexadecanoyl, anteiso-C17) + phosphate  (cytosol)

74. anteisoheptadecanoyl-CDPdiacylglycerol-serine O-phosphatidyltransferase (PSSAAI17), EC 2.7.8.8
   CDP-1,2-dianteisoheptadecanoylglycerol (14-methyl-hexadecanoyl, anteiso-C17) + L-serine -> CMP + H+ + Phosphatidylserine (14-methyl-hexadecanoyl, anteiso-C17)  (cytosol)

75. anteisoheptadecanoyl-phosphatidylserine decarboxylase (PSDAI17), EC 4.1.1.65
   H+ + Phosphatidylserine (14-methyl-hexadecanoyl, anteiso-C17) -> CO2 + Phosphatidylethanolamine (14-methyl-hexadecanoyl, anteiso-C17)  (cytosol)

76. anteisoheptadecanoyl-phosphatidic acid phosphatase (PAAI17P), EC 3.1.3.4
   H2O + 1,2-dianteisoheptadecanoyl-sn-glycerol 3-phosphate (14-methyl-hexadecanoyl, anteiso-C17) -> 1,2-Dianteisoheptadecanoyl-sn-glycerol + phosphate  (cytosol)

77. anteisoheptadecanoyl-UDP-glucosyltransferase (monoglucosyl) (AIHDUDPMG)
   1,2-Dianteisoheptadecanoyl-sn-glycerol + UDPglucose <-> H+ + Monoglucosyl-1,2 dianteisoheptadecanoylglycerol + UDP  (cytosol)
   Genes: HMPREF1387_RS09470

78. anteisoheptadecanoyl-UDP-glucosyltransferase (diglucosyl) (AIHDUPDG)
   Monoglucosyl-1,2 dianteisoheptadecanoylglycerol + UDPglucose <-> Diglucosyl-1,2 dianteisoheptadecanoylglycerol + H+ + UDP  (cytosol)
   Genes: HMPREF1387_RS09470

79. anteisoheptadecanoyl-Diacylglycerol kinase (IAHDGK), EC 2.7.1.107
   1,2-Dianteisoheptadecanoyl-sn-glycerol + ATP -> ADP + H+ + 1,2-dianteisoheptadecanoyl-sn-glycerol 3-phosphate (14-methyl-hexadecanoyl, anteiso-C17)  (cytosol)
   Genes: HMPREF1387_RS06940 or EQW00_RS06400 [WP_001831257.1] or WP_001830377.1

80. isotetradecanoyl-glycerol-3-phosphate O-acyltransferase (G3PATI14), EC 2.3.1.15
   Glycerol 3-phosphate + H+ + fa1coa,Iso-C14:0 CoA Isotetradecanoyl-CoA -> 1-isotetradecanoyl-sn-glycerol 3-phosphate (12-methyl-tridecanoyl, iso-C14) + CoA  (cytosol)
   Genes: plsY [WP_002439653.1] or (HMPREF1387_RS07955 and HMPREF1387_RS08560)

81. isotetradecanoyl-1-acylglycerol-3-phosphate O-acyltransferase (ACOAAGPATI14), EC 2.3.1.51
   1-isotetradecanoyl-sn-glycerol 3-phosphate (12-methyl-tridecanoyl, iso-C14) + fa1coa,Iso-C14:0 CoA Isotetradecanoyl-CoA -> CoA + H+ + 1,2-diisotetradecanoyl-sn-glycerol 3-phosphate (12-methyl-tridecanoyl, iso-C14)  (cytosol)
   Genes: EQW00_RS05675 [WP_001830872.1] or HMPREF1387_RS06210

82. isotetradecanoyl-phosphatidate cytidylyltransferase (DASYNI14), EC 2.7.7.41
   CTP + H+ + 1,2-diisotetradecanoyl-sn-glycerol 3-phosphate (12-methyl-tridecanoyl, iso-C14) -> CDP-1,2-diisotetradecanoylglycerol (12-methyl-tridecanoyl, iso-C14) + Diphosphate  (cytosol)
   Genes: HMPREF1387_RS08405 or EQW00_RS07940 [WP_001829499.1]

83. isotetradecanoyl-CDPdiacylglycerolsn-glycerol-3-phosphate 3-phosphatidyltransferase (PGSAI14), EC 2.7.8.5
   CDP-1,2-diisotetradecanoylglycerol (12-methyl-tridecanoyl, iso-C14) + Glycerol 3-phosphate -> CMP + H+ + Phosphatidylglycerophosphate (12-methyltridecanoyl, iso-C14)  (cytosol)
   Genes: pgsA [WP_001829485.1] or HMPREF1387_RS08295

84. isopentadecanoyl-glycerol-3-phosphate O-acyltransferase (G3PATI15), EC 2.3.1.15
   Glycerol 3-phosphate + H+ + fa3coa,Iso-C15:0 CoA Isopentadecanoyl-CoA -> 1-isopentadecanoyl-sn-glycerol 3-phosphate (13-methyl-tetradecanoyl, iso-C15) + CoA  (cytosol)
   Genes: plsY [WP_002439653.1] or (HMPREF1387_RS08560 and HMPREF1387_RS07955)

85. isopentadecanoyl-1-acylglycerol-3-phosphate O-acyltransferase (ACOAAGPATI15), EC 2.3.1.51
   1-isopentadecanoyl-sn-glycerol 3-phosphate (13-methyl-tetradecanoyl, iso-C15) + fa3coa,Iso-C15:0 CoA Isopentadecanoyl-CoA -> CoA + H+ + 1,2-diisopentadecanoyl-sn-glycerol 3-phosphate (13-methyl-tetradecanoyl, iso-C15)  (cytosol)
   Genes: EQW00_RS05675 [WP_001830872.1] or HMPREF1387_RS06210

86. isopentadecanoyl-phosphatidate cytidylyltransferase (DASYNI15), EC 2.7.7.41
   CTP + H+ + 1,2-diisopentadecanoyl-sn-glycerol 3-phosphate (13-methyl-tetradecanoyl, iso-C15) -> CDP-1,2-diisopentadecanoylglycerol (13-methyl-tetradecanoyl, iso-C15) + Diphosphate  (cytosol)
   Genes: EQW00_RS07940 [WP_001829499.1] or HMPREF1387_RS08405

87. isopentadecanoyl-CDPdiacylglycerolsn-glycerol-3-phosphate 3-phosphatidyltransferase (PGSAI15), EC 2.7.8.5
   CDP-1,2-diisopentadecanoylglycerol (13-methyl-tetradecanoyl, iso-C15) + Glycerol 3-phosphate -> CMP + H+ + Phosphatidylglycerophosphate (13-methyltetradecanoyl, iso-C15)  (cytosol)
   Genes: pgsA [WP_001829485.1] or HMPREF1387_RS08295

88. isohexadecanoyl-glycerol-3-phosphate O-acyltransferase (G3PATI16), EC 2.3.1.15
   Glycerol 3-phosphate + H+ + fa6coa,Iso-C16:0 CoA Isohexadecanoyl-CoA -> 1-isohexadecanoyl-sn-glycerol 3-phosphate (14-methyl-pentadecanoyl, iso-C16) + CoA  (cytosol)
   Genes: plsY [WP_002439653.1] or (HMPREF1387_RS08560 and HMPREF1387_RS07955)